Generic genome-scale metabolic model of Homo sapiens (QuantitativeBiology/ai-hackathon-humangem): Glycosphingolipid biosynthesis-lacto and neolacto series
Organism: Homo sapiens
51 reactions and 27 genes.

- LacCer pool + UDP-N-acetylglucosamine → H+ + lc3Cer + UDP in the cytosol. UDP-GlcNAc:betaGal beta-1,3-N-acetylglucosaminyltransferase (LacCer pool) (EC 2.4.1.206), encoded by B3GNT5. KEGG R05971.
- lc3Cer + UDP-galactose → H+ + lc4Cer + UDP in the cytosol. N-acetyl-beta-D-glucosaminide beta-(1,3)-galactosyltransferase (lc3Cer) (EC 2.4.1.86), encoded by B3GALT2 or B3GALT1 or B3GALT5. KEGG R06006; MetaNetX MNXR190178.
- CMP-N-acetylneuraminate + lc4Cer → 3-isoLM1 + CMP in the cytosol. N-acetyllactosaminide alpha-2,3-sialyltransferase (CMP-N-acetylneuraminate) (EC 2.4.3.6), encoded by ST3GAL4 or ST3GAL3. KEGG R06153.
- 3-isoLM1 + GDP-L-fucose → fuc-3-isoLM1 + GDP + H+ in the cytosol. 3-galactosyl-N-acetylglucosaminide 4-alpha-L-fucosyltransferase (3-isoLM1) (EC 2.4.1.65), encoded by FUT5 or FUT6 or FUT3. KEGG R06165; MetaNetX MNXR110044.
- GDP-L-fucose + lc4Cer → fuc-Lc4Cer + GDP + H+ in the cytosol. 3-galactosyl-N-acetylglucosaminide 4-alpha-L-fucosyltransferase (GDP-L-fucose) (EC 2.4.1.65), encoded by FUT5 or FUT6 or FUT3. KEGG R06155.
- GDP-L-fucose + lc4Cer → GDP + H+ + IV2Fuc-Lc4Cer in the cytosol. type 1 galactoside alpha-(1,2)-fucosyltransferase (GDP-L-fucose) (EC 2.4.1.69), encoded by FUT1 or FUT2. KEGG R06156.
- IV2Fuc-Lc4Cer + UDP-N-acetyl-D-galactosamine → H+ + type I A glycolipid + UDP in the cytosol. IV2Fuc-Lc4Cer to G00042 conversion (EC 2.4.1.40), encoded by ABO. KEGG R06167; MetaNetX MNXR110046.
- GDP-L-fucose + type I A glycolipid → fucacgalfucgalacglcgalgluside heparan sulfate + GDP + H+ in the cytosol. 3-galactosyl-N-acetylglucosaminide 4-alpha-L-fucosyltransferase (GDP-L-fucose) (EC 2.4.1.65), encoded by FUT5 or FUT6 or FUT3. KEGG R06162; MetaNetX MNXR110041.
- IV2Fuc-Lc4Cer + UDP-galactose → H+ + type I B glycolipid + UDP in the cytosol. fucosylgalactoside 3-alpha-galactosyltransferase (IV2Fuc-Lc4Cer) (EC 2.4.1.37), encoded by ABO. KEGG R06168.
- G00040 + GDP + H+ ⇌ GDP-L-fucose + type I B glycolipid in the cytosol. 3-galactosyl-N-acetylglucosaminide 4-alpha-L-fucosyltransferase (G00040) (EC 2.4.1.65), encoded by FUT5 or FUT3. KEGG R06164; MetaNetX MNXR110043.
- G00038 + GDP-L-fucose → GDP + H+ + type I B glycolipid in the cytosol. Galactoside alpha-1,2-L-fucosyltransferase (EC 2.4.1.69), encoded by FUT1 or FUT2. KEGG R06170; MetaNetX MNXR110048.
- GDP-L-fucose + IV2Fuc-Lc4Cer → GDP + H+ + IV2Fuc,III4Fuc-Lc4Cer in the cytosol. 3-galactosyl-N-acetylglucosaminide 4-alpha-L-fucosyltransferase (GDP-L-fucose) (EC 2.4.1.65), encoded by FUT5 or FUT6 or FUT3. KEGG R06163; MetaNetX MNXR110042.
- GDP-L-fucose + sialyl-3-paragloboside → GDP + H+ + IV3NeuAc,III3Fuc-nLc4Cer in the cytosol. 4-galactosyl-N-acetylglucosaminide 3-alpha-L-fucosyltransferase (GDP-L-fucose) (EC 2.4.1.152, 2.4.1.-), encoded by FUT9 or FUT7 or FUT4. KEGG R06075.
- GDP-L-fucose + nLc5Cer(G00051) → GDP + H+ + type II B antigen in the cytosol. type 1 galactoside alpha-(1,2)-fucosyltransferase (GDP-L-fucose) (EC 2.4.1.69), encoded by FUT1 or FUT2. KEGG R06027; MetaNetX MNXR109991.
- GDP-L-fucose + IV2Fuc-nLc4Cer → GDP + H+ + III3,IV2Fuc-nLc4Cer in the cytosol. 4-galactosyl-N-acetylglucosaminide 3-alpha-L-fucosyltransferase (GDP-L-fucose) (EC 2.4.1.152, 2.4.1.-), encoded by FUT9 or FUT7 or FUT4. KEGG R06095.
- GDP-L-fucose + paragloboside → GDP + H+ + IV2Fuc-nLc4Cer in the cytosol. type 1 galactoside alpha-(1,2)-fucosyltransferase (GDP-L-fucose) (EC 2.4.1.69), encoded by FUT1 or FUT2. KEGG R06024.
- IV2Fuc-nLc4Cer + UDP-galactose → H+ + type II B antigen + UDP in the cytosol. fucosylgalactoside 3-alpha-galactosyltransferase (IV2Fuc-nLc4Cer) (EC 2.4.1.37), encoded by ABO. KEGG R06029; MetaNetX MNXR109993.
- IV2Fuc-nLc4Cer + UDP-N-acetyl-D-galactosamine → H+ + type II A antigen + UDP in the cytosol. IV2Fuc-nLc4Cer to type II A antigen conversion (EC 2.4.1.40), encoded by ABO. KEGG R06187; MetaNetX MNXR110055.
- type II A antigen + UDP-galactose → G00057 + H+ + UDP in the cytosol. type II A antigen to G00057 conversion (EC 2.4.1.-), no gene assigned. KEGG R06198; MetaNetX MNXR110063.
- G00057 + GDP-L-fucose → GDP + H+ + type III H glycolipid in the cytosol. type 1 galactoside alpha-(1,2)-fucosyltransferase (G00057) (EC 2.4.1.69), encoded by FUT1 or FUT2. KEGG R06031; MetaNetX MNXR109995.
- type III H glycolipid + UDP-N-acetyl-D-galactosamine → H+ + type III A glycolipid + UDP in the cytosol. G00058 to G00059 conversion (EC 2.4.1.40), encoded by ABO. KEGG R06197.
- GDP-L-fucose + paragloboside → GDP + H+ + III3Fuc-nLc4Cer in the cytosol. 4-galactosyl-N-acetylglucosaminide 3-alpha-L-fucosyltransferase (GDP-L-fucose) (EC 2.4.1.152, 2.4.1.65, 2.4.1.-), encoded by FUT5 or FUT6 or FUT3 or FUT9 or FUT4. KEGG R06025.
- GDP-L-fucose + nLc8Cer → G00084 + GDP + H+ in the cytosol. 4-galactosyl-N-acetylglucosaminide 3-alpha-L-fucosyltransferase (GDP-L-fucose) (EC 2.4.1.152, 2.4.1.65, 2.4.1.-), encoded by FUT5 or FUT6 or FUT3 or FUT9 or FUT4. KEGG R06039; MetaNetX MNXR110000.
- G00084 + GDP-L-fucose → G00085 + GDP + H+ in the cytosol. 4-galactosyl-N-acetylglucosaminide 3-alpha-L-fucosyltransferase (G00084) (EC 2.4.1.152, 2.4.1.65, 2.4.1.-), encoded by FUT5 or FUT6 or FUT3 or FUT9 or FUT4. KEGG R06222; MetaNetX MNXR110077.
- G00085 + GDP-L-fucose → G00086 + GDP + H+ in the cytosol. 4-galactosyl-N-acetylglucosaminide 3-alpha-L-fucosyltransferase (G00085) (EC 2.4.1.152, 2.4.1.65, 2.4.1.-), encoded by FUT5 or FUT6 or FUT3 or FUT9 or FUT4. KEGG R06224; MetaNetX MNXR110078.
- GDP-L-fucose + nLc6Cer → GDP + H+ + V3Fuc-nLc6Cer in the cytosol. 4-galactosyl-N-acetylglucosaminide 3-alpha-L-fucosyltransferase (GDP-L-fucose) (EC 2.4.1.152, 2.4.1.65, 2.4.1.-), encoded by FUT5 or FUT6 or FUT3 or FUT9 or FUT4. KEGG R06038; MetaNetX MNXR109999.
- GDP-L-fucose + V3Fuc-nLc6Cer → GDP + H+ + V3Fuc,III3Fuc-nLc6Cer in the cytosol. 4-galactosyl-N-acetylglucosaminide 3-alpha-L-fucosyltransferase (GDP-L-fucose) (EC 2.4.1.152, 2.4.1.65, 2.4.1.-), encoded by FUT5 or FUT6 or FUT3 or FUT9 or FUT4. KEGG R06221; MetaNetX MNXR153642.
- GDP-L-fucose + nLc6Cer → GDP + H+ + VI2Fuc-nLc6 in the cytosol. type 1 galactoside alpha-(1,2)-fucosyltransferase (GDP-L-fucose) (EC 2.4.1.69), encoded by FUT1 or FUT2. KEGG R06035; MetaNetX MNXR109997.
- GDP-L-fucose + VI2Fuc-nLc6 → G00081 + GDP + H+ in the cytosol. 4-galactosyl-N-acetylglucosaminide 3-alpha-L-fucosyltransferase (GDP-L-fucose) (EC 2.4.1.152, 2.4.1.65, 2.4.1.-), encoded by FUT5 or FUT6 or FUT3 or FUT9 or FUT4. KEGG R06076; MetaNetX MNXR110017.
- G00081 + GDP-L-fucose → G00082 + GDP + H+ in the cytosol. 4-galactosyl-N-acetylglucosaminide 3-alpha-L-fucosyltransferase (G00081) (EC 2.4.1.152, 2.4.1.65, 2.4.1.-), encoded by FUT5 or FUT6 or FUT3 or FUT9 or FUT4. KEGG R06227; MetaNetX MNXR110080.
- UDP-galactose + VI2Fuc-nLc6 → G00083 + H+ + UDP in the cytosol. fucosylgalactoside 3-alpha-galactosyltransferase (UDP-galactose) (EC 2.4.1.37), encoded by ABO. KEGG R06190; MetaNetX MNXR110057.
- UDP-N-acetyl-D-galactosamine + VI2Fuc-nLc6 → G00072 + H+ + UDP in the cytosol. UDP-N-acetyl-D-galactosamine to G00072 conversion (EC 2.4.1.40), encoded by ABO. KEGG R06193; MetaNetX MNXR110060.
- G00072 + UDP-galactose → G00073 + H+ + UDP in the cytosol. G00072 to G00073 conversion (EC 2.4.1.-), no gene assigned. KEGG R06192; MetaNetX MNXR110059.
- G00073 + GDP-L-fucose → G00074 + GDP + H+ in the cytosol. type 1 galactoside alpha-(1,2)-fucosyltransferase (G00073) (EC 2.4.1.69), encoded by FUT1 or FUT2. KEGG R06041; MetaNetX MNXR110001.
- G00074 + UDP-N-acetyl-D-galactosamine → H+ + type IIIAb + UDP in the cytosol. G00074 to type IIIAb conversion (EC 2.4.1.40), encoded by ABO. KEGG R06191; MetaNetX MNXR110058.
- GDP-L-fucose + iso-nLc8Cer → GDP + H+ + monofucosyllactoisooctaosylceramide in the cytosol. type 1 galactoside alpha-(1,2)-fucosyltransferase (GDP-L-fucose) (EC 2.4.1.69), encoded by FUT1 or FUT2. KEGG R06085.
- GDP-L-fucose + monofucosyllactoisooctaosylceramide → G00079 + GDP + H+ in the cytosol. type 1 galactoside alpha-(1,2)-fucosyltransferase (GDP-L-fucose) (EC 2.4.1.69), encoded by FUT1 or FUT2. KEGG R06086.
- GDP-L-fucose + nLc6Cer → GDP + H+ + III3Fuc-nLc6Cer in the cytosol. 4-galactosyl-N-acetylglucosaminide 3-alpha-L-fucosyltransferase (GDP-L-fucose) (EC 2.4.1.152, 2.4.1.65, 2.4.1.-), encoded by FUT5 or FUT6 or FUT3 or FUT9 or FUT4. KEGG R06230; MetaNetX MNXR110081.
- lc4Cer + UDP-galactose → G00038 + H+ + UDP in the cytosol. N-acetyllactosaminide 3-alpha-galactosyltransferase (lc4Cer) (EC 2.4.1.87), encoded by GBGT1. KEGG R06169; MetaNetX MNXR110047.
- lc3Cer + UDP-galactose → H+ + paragloboside + UDP in the cytosol. beta-1,4-galactosyltransferase (lc3Cer) (EC 2.4.1.-), encoded by B4GALT1 or B4GALT2 or B4GALT4 or B4GALT3. Rhea 31499; KEGG R05977.
- CMP-N-acetylneuraminate + paragloboside → CMP + H+ + sialyl-3-paragloboside in the cytosol. ST3 beta-galactoside alpha-2,3-sialyltransferase (CMP-N-acetylneuraminate) (EC 2.4.3.6), encoded by ST3GAL6. Rhea 18913; KEGG R06026.
- CMP-N-acetylneuraminate + sialyl-3-paragloboside → 3,8-LD1 + CMP + H+ in the cytosol. ST8 alpha-N-acetyl-neuraminide alpha-2,8-sialyltransferase (CMP-N-acetylneuraminate) (EC 2.4.3.8), encoded by ST8SIA1. KEGG R06032.
- paragloboside + UDP-galactose → H+ + nLc5Cer(G00051) + UDP in the cytosol. N-acetyllactosaminide 3-alpha-galactosyltransferase (paragloboside) (EC 2.4.1.87), encoded by GBGT1. KEGG R05978; MetaNetX MNXR109969.
- paragloboside + UDP-N-acetylglucosamine → H+ + nLc5Cer + UDP in the cytosol. N-acetyllactosaminide beta-1,3-N-acetylglucosaminyltransferase (paragloboside) (EC 2.4.1.149, 2.4.1.-), encoded by B3GNT2 or B3GNT4 or B3GNT3. KEGG R05975.
- nLc5Cer + UDP-galactose → H+ + nLc6Cer + UDP in the cytosol. beta-1,4-galactosyltransferase (nLc5Cer) (EC 2.4.1.-), encoded by B4GALT1 or B4GALT2 or B4GALT4 or B4GALT3. KEGG R06033; MetaNetX MNXR109996.
- nLc6Cer + UDP-N-acetylglucosamine → H+ + nLc7Cer + UDP in the cytosol. N-acetyllactosaminide beta-1,3-N-acetylglucosaminyltransferase (nLc6Cer) (EC 2.4.1.149, 2.4.1.-), encoded by B3GNT2 or B4GAT1 or B3GNT4 or B3GNT3. KEGG R05974; MetaNetX MNXR109967.
- nLc7Cer + UDP-galactose → H+ + nLc8Cer + UDP in the cytosol. UDP-GlcNAc:betaGal beta-1,3-N-acetylglucosaminyltransferase (nLc7Cer) (EC 2.4.1.-), encoded by B3GNT3. KEGG R06097.
- nLc6Cer + UDP-N-acetylglucosamine → G00077 + H+ + UDP in the cytosol. glucosaminyl (N-acetyl) transferase 2 (I blood group) (nLc6Cer) (EC 2.4.1.150), encoded by GCNT2. KEGG R06189; MetaNetX MNXR110056.
- G00077 + UDP-galactose → H+ + iso-nLc8Cer + UDP in the cytosol. G00077 to iso-nLc8Cer conversion (EC 2.4.1.-), no gene assigned. KEGG R06021; MetaNetX MNXR109988.
- CMP-N-acetylneuraminate + nLc6Cer → CMP + H+ + VI3NeuAc-nLc6Cer in the cytosol. ST3 beta-galactoside alpha-2,3-sialyltransferase (CMP-N-acetylneuraminate) (EC 2.4.3.6), encoded by ST3GAL6. KEGG R06037; MetaNetX MNXR109998.
- sphingosine + UDP-galactose ⇌ H+ + psychosine + UDP in the cytosol. UDP-alpha-D-galactose:sphingosine 1-beta-galactosyltransferase (EC 2.4.1.23), no gene assigned. Rhea 19485; KEGG R01928; MetaNetX MNXR197830.